Reactions with no subsystem in Helicobacter pylori (strain B38) (part 2 of 3)
Subsystem of Path2Models BMID000000140862, a genome-scale metabolic model of Helicobacter pylori (strain B38). It holds 465 reactions and 251 genes.

161. hydrogen:NAD+, ferredoxin oxidoreductase (MNXR57497_i), EC 1.12.1.4
   5 H(+) + NADH(2-) + 2 reduced ferredoxin <=> 2 oxidized ferredoxin + NAD(+) + 2 H2  (intracellular)
   Genes: MetaCyc_GJAG_725_MONOMER or MetaCyc_GJAG_727_MONOMER
   KEGG R09508

162. MNXR61480_i, EC 1.2.7.3
   CO(2) + 2 reduced ferredoxin + succinyl-CoA <=> CoA + 2 oxidized ferredoxin + 2-oxoglutarate  (intracellular)
   Genes: MetaCyc_GJAG_769_MONOMER or MetaCyc_GJAG_770_MONOMER or MetaCyc_GJAG_771_MONOMER

163. MNXR62712_i, EC 2.6.1.-
   H(+) + 2-oxoglutarate + an aminated amine donor <=> L-glutamate + a deaminated amine donor  (intracellular)

164. MNXR3069_i, EC 1.1.1.42
   D-threo-isocitrate(3-) + NADP(+) <=> CO(2) + 2-oxoglutarate + NADPH  (intracellular)
   Genes: MetaCyc_GJAG_30_MONOMER

165. MNXR37315_i, EC 2.3.1.41
   a 3-oxo-cis-Δ7-tetradecenoyl-[acp] + CO(2) + holo-[acyl-carrier protein] <=> a cis-Δ5-dodecenoyl-[acp] + a malonyl-[acp]  (intracellular)
   Genes: MetaCyc_GJAG_200_MONOMER or MetaCyc_GJAG_802_MONOMER

166. MNXR24132_i, EC 1.3.1.10
   H(+) + a trans-Δ3-cis-Δ5-dodecenoyl-[acp] + NADPH <=> a cis-Δ5-dodecenoyl-[acp] + NADP(+)  (intracellular)

167. RXN-14014
   (4S)-4-hydroxy-2,3,4,5-tetrahydro-(2S)-dipicolinate + NADPH + H(+) <=> (S)-2,3,4,5-tetrahydrodipicolinate(2-) + NADP(+) + H2O  (intracellular)
   Genes: MetaCyc_GJAG_827_MONOMER

168. reduced-riboflavin:NADP+ oxidoreductase (MNXR2261_i), EC 1.5.1.30, 1.5.1.41
   2 H(+) + riboflavin + NADPH <=> H(+) + reduced riboflavin + NADP(+)  (intracellular)
   Genes: MetaCyc_GJAG_716_MONOMER
   KEGG R05707

169. MNXR3146_i, EC 1.1.1.86
   H(+) + (S)-2-hydroxy-2-ethyl-3-oxobutanoate + NADPH <=> (2R,3R)-2,3-dihydroxy-3-methylpentanoate + NADP(+)  (intracellular)
   Genes: MetaCyc_GJAG_330_MONOMER

170. RXN-14050
   1-pyrroline-3-hydroxy-5-carboxylate + NADP(+) + 2 H2O <=> NADPH + H(+) + 4-hydroxy-L-glutamate: C5H8NO5  (intracellular)
   Genes: MetaCyc_GJAG_54_MONOMER

171. MNXR5632_i, EC 1.1.1.-, 1.1.1.42
   H(+) + oxalatosuccinate(3-) + NADPH <=> D-threo-isocitrate(3-) + NADP(+)  (intracellular)
   Genes: MetaCyc_GJAG_30_MONOMER

172. MNXR444_i, EC 4.2.1.3
   H2O + cis-aconitate(3-) <=> D-threo-isocitrate(3-)  (intracellular)
   Genes: MetaCyc_GJAG_574_MONOMER

173. RXN-14047
   citrate <=> D-threo-isocitrate(3-)  (intracellular)
   Genes: MetaCyc_GJAG_574_MONOMER

174. MNXR3074_i, EC 4.1.3.1
   D-threo-isocitrate(3-) <=> succinate(2-) + glyoxylate  (intracellular)

175. MNXR62931_i, EC 1.4.3.19
   H(+) + 2-iminoacetate + H2O <=> NH4(+) + glyoxylate  (intracellular)

176. MNXR55115_i, EC 3.5.1.6
   H(+) + H(+) + 3-ureido-isobutyrate + H2O <=> CO(2) + NH4(+) + (R)-3-aminoisobutyric acid zwitterion  (intracellular)
   Genes: MetaCyc_GJAG_597_MONOMER

177. MNXR64009_i, EC 2.3.1.41
   a cis-delta17-C36:1-[acp] + a malonyl-[acp] <=> a cis-delta19-3-oxo-C38:1-[acp] + CO(2) + holo-[acyl-carrier protein]  (intracellular)
   Genes: MetaCyc_GJAG_200_MONOMER or MetaCyc_GJAG_802_MONOMER

178. MNXR64020_i, EC 2.3.1.41
   a cis-delta11-3-oxo-C30:1-[acp] + CO(2) + holo-[acyl-carrier protein] <=> a cis-delta9-C28:1-[acp] + a malonyl-[acp]  (intracellular)
   Genes: MetaCyc_GJAG_200_MONOMER or MetaCyc_GJAG_802_MONOMER

179. MNXR64045_i, EC 2.3.1.41
   a cis-delta5-C24:1-[acp] + a malonyl-[acp] <=> a cis-delta7-3-oxo-C26:1-[acp] + CO(2) + holo-[acyl-carrier protein]  (intracellular)
   Genes: MetaCyc_GJAG_200_MONOMER or MetaCyc_GJAG_802_MONOMER

180. MNXR37885_i, EC 2.3.1.41
   CO(2) + a 3-oxo-palmitoyl-[acp] + holo-[acyl-carrier protein] <=> a myristoyl-[acp] + a malonyl-[acp]  (intracellular)

181. MNXR63797_i, EC 2.3.1.41
   H(+) + a myristoyl-[acp] + malonyl-CoA <=> CoA + CO(2) + a 3-oxo-palmitoyl-[acp]  (intracellular)
   Genes: MetaCyc_GJAG_200_MONOMER or MetaCyc_GJAG_802_MONOMER

182. MNXR64034_i, EC 2.3.1.41
   a cis-delta11-C30:1-[acp] + a malonyl-[acp] <=> a cis-delta13-3-oxo-C32:1-[acp] + CO(2) + holo-[acyl-carrier protein]  (intracellular)
   Genes: MetaCyc_GJAG_200_MONOMER or MetaCyc_GJAG_802_MONOMER

183. MNXR64047_i, EC 2.3.1.41
   a cis-delta13-C32:1-[acp] + a malonyl-[acp] <=> a cis-delta15-3-oxo-C34:1-[acp] + CO(2) + holo-[acyl-carrier protein]  (intracellular)
   Genes: MetaCyc_GJAG_200_MONOMER or MetaCyc_GJAG_802_MONOMER

184. MNXR64038_i, EC 2.3.1.41
   a cis-docos-3-enoyl-[acp] + a malonyl-[acp] <=> a cis-delta5-3-oxo-C24:1-[acp] + CO(2) + holo-[acyl-carrier protein]  (intracellular)
   Genes: MetaCyc_GJAG_200_MONOMER or MetaCyc_GJAG_802_MONOMER

185. MNXR61508_i, EC 2.3.1.41
   CO(2) + a 3-oxoacyl-[acp] + holo-[acyl-carrier protein] <=> a malonyl-[acp] + acyl-[acyl-carrier protein]  (intracellular)
   Genes: MetaCyc_GJAG_200_MONOMER or MetaCyc_GJAG_802_MONOMER

186. MNXR47463_i, EC 2.3.1.41
   CO(2) + an acetoacetyl-[acp] + holo-[acyl-carrier protein] <=> acetyl-[acyl-carrier protein] + a malonyl-[acp]  (intracellular)

187. MNXR37931_i
   a cis-Δ3-decenoyl-[acp] + a malonyl-[acp] <=> a 3-oxo-cis-Δ5-dodecenoyl-[acp] + CO(2) + holo-[acyl-carrier protein]  (intracellular)

188. MNXR37414_i, EC 2.3.1.47
   H(+) + a pimelyl-[acp] + L-alanine zwitterion <=> 8-amino-7-oxononanoic acid zwitterion + CO(2) + holo-[acyl-carrier protein]  (intracellular)
   Genes: MetaCyc_GJAG_761_MONOMER

189. MNXR37790_i
   a 3-oxo-petroslinoyl-[acp] + CO(2) + holo-[acyl-carrier protein] <=> a Δ4-hexadecenoyl-[acp] + a malonyl-[acp]  (intracellular)

190. MNXR62017_i, EC 2.3.1.39
   H(+) + holo-[acyl-carrier protein] + malonyl-CoA <=> CoA + a malonyl-[acp]  (intracellular)
   Genes: MetaCyc_GJAG_91_MONOMER

191. MNXR36937_i, EC 3.1.2.15, 3.4.19.12
   a ubiquitin C-terminal thioester + H2O <=> a ubiquitin + holo-[acyl-carrier protein]  (intracellular)
   Genes: MetaCyc_GJAG_205_MONOMER

192. MNXR38007_i, EC 2.3.1.51
   1-palmitoyl-sn-glycerol 3-phosphate + a palmitoyl-[acp] <=> dipalmitoyl phosphatidate + holo-[acyl-carrier protein]  (intracellular)
   Genes: MetaCyc_GJAG_1308_MONOMER

193. MNXR37202_i, EC 2.3.1.-
   (KDO)2-(palmitoleoyl-myristoyl)-lipid A + holo-[acyl-carrier protein] <=> a myristoyl-[acp] + (KDO)2-(palmitoleoyl)-lipid IVA  (intracellular)

194. MNXR23953_i, EC 1.3.1.9
   H(+) + NADH(2-) + a trans tetradec-2-enoyl-[acp] <=> a myristoyl-[acp] + NAD(+)  (intracellular)

195. MNXR37201_i, EC 2.3.1.-
   holo-[acyl-carrier protein] + Kdo2-lipid A(6-) <=> (KDO)2-(lauroyl)-lipid IVA + a myristoyl-[acp]  (intracellular)

196. MNXR23378_i, EC 1.8.1.4
   H(+) + NADH(2-) + a [glycine-cleavage complex H protein] N6-lipoyl-L-lysine <=> a [glycine-cleavage complex H protein] N6-dihydrolipoyl-L-lysine + NAD(+)  (intracellular)

197. MNXR20390_i, EC 2.1.2.10
   a [glycine-cleavage complex H protein] N6-aminomethyldihydrolipoyl-L-lysine + (6S)-5,6,7,8-tetrahydrofolate <=> a [glycine-cleavage complex H protein] N6-dihydrolipoyl-L-lysine + NH4(+) + (6R)-5,10-methylenetetrahydrofolate  (intracellular)

198. R09093 (MNXR18591_i)
   (6R)-5,10-methylenetetrahydrofolate + H2O <=> formaldehyde + (6S)-5,6,7,8-tetrahydrofolate  (intracellular)
   KEGG R09093

199. methanol:hydrogen-peroxide oxidoreductase (MNXR4427_i), EC 1.11.1.21, 1.11.1.6, 1.11.1.7
   2 H2O + formaldehyde <=> methanol + hydrogen peroxide  (intracellular)
   Genes: HELPY_0468 or HELPY_0477
   KEGG R00602

200. MNXR24757_i, EC 1.5.8.3
   H2O + an oxidized electron-transfer flavoprotein + sarcosine <=> a reduced electron-transfer flavoprotein + glycine + formaldehyde  (intracellular)

201. MNXR20389_i, EC 1.4.4.2
   glycine + a [glycine-cleavage complex H protein] N6-lipoyl-L-lysine <=> a [glycine-cleavage complex H protein] N6-aminomethyldihydrolipoyl-L-lysine + CO(2)  (intracellular)
   Genes: MetaCyc_GJAG_510_MONOMER

202. MNXR63793_i, EC 2.3.1.41
   H(+) + a hexanoyl-[acp] + malonyl-CoA <=> CoA + CO(2) + a 3-oxo-octanoyl-[acp]  (intracellular)
   Genes: MetaCyc_GJAG_200_MONOMER or MetaCyc_GJAG_802_MONOMER

203. MNXR24112_i, EC 1.2.4.1
   H(+) + pyruvate + a [pyruvate dehydrogenase E2 protein] N6-lipoyl-L-lysine <=> CO(2) + a [pyruvate dehydrogenase E2 protein] N6-S-acetyldihydrolipoyl-L-lysine  (intracellular)

204. MNXR62612_i
   Thiamine diphosphate + a [pyruvate dehydrogenase E2 protein] N6-S-acetyldihydrolipoyl-L-lysine <=> a [pyruvate dehydrogenase E2 protein] N6-lipoyl-L-lysine + 2-Hydroxyethyl-ThPP  (intracellular)

205. MNXR62641_i, EC 2.5.1.3
   2 H(+) + 2-Methyl-4-amino-5-hydroxymethylpyrimidine diphosphate + (R,Z)- 2-(2-carboxy-4-methylthiazol-5(2H)-ylidene)ethyl phosphate <=> diphosphate(3-) + CO(2) + thiamine(1+) monophosphate(2-)  (intracellular)
   Genes: MetaCyc_GJAG_506_MONOMER

206. MNXR63289_i
   H(+) + 2-acetyllactate + an oxidized electron acceptor <=> CO(2) + butane-2,3-dione + AH2  (intracellular)

207. ammonia monooxygenase (MNXR61178_i), EC 1.14.99.39
   H2O + hydroxylamine + an oxidized electron acceptor <=> NH4(+) + AH2 + dioxygen  (intracellular)
   KEGG R09519

208. donor:hydrogen-peroxide oxidoreductase (MNXR59494_i), EC 1.11.1.16, 1.11.1.21, 1.11.1.7
   2 H2O + an oxidized electron acceptor <=> hydrogen peroxide + AH2  (intracellular)
   Genes: MetaCyc_GJAG_462_MONOMER
   KEGG R03532

209. NADH:acceptor oxidoreductase (MNXR56309_i), EC 1.6.99.3, 1.6.99.5
   H(+) + NADH(2-) + an oxidized electron acceptor <=> AH2 + NAD(+)  (intracellular)
   Genes: MetaCyc_GJAG_1221_MONOMER
   KEGG R00281

210. MNXR57578_i, EC 4.1.99.19
   2 H(+) + 2-iminoacetate + 5'-deoxyadenosine + L-methionine zwitterion + 4-methylphenol + an oxidized electron acceptor <=> S-adenosyl-L-methionine + AH2 + L-tyrosine zwitterion  (intracellular)

211. MNXR62389_i, EC 2.1.1.197
   S-adenosyl-L-homocysteine + malonyl-CoA methyl ester <=> S-adenosyl-L-methionine + malonyl-CoA  (intracellular)

212. MNXR710_i, EC 2.1.1.163
   H(+) + S-adenosyl-L-homocysteine + menaquinol-8 <=> S-adenosyl-L-methionine + 2-demethylmenaquinol-8  (intracellular)
   Genes: MetaCyc_GJAG_1437_MONOMER

213. MNXR24120_i, EC 2.4.99.17
   2 H(+) + an epoxyqueuosine34 in tRNA + adenine + L-methionine zwitterion <=> a 7-aminomethyl-7-deazaguanosine34 in tRNA + S-adenosyl-L-methionine  (intracellular)

214. MNXR63854_i, EC 2.4.2.29
   7-ammoniomethyl-7-deazaguanine + a guanine34 in tRNA <=> a 7-aminomethyl-7-deazaguanosine34 in tRNA + guanine  (intracellular)
   Genes: MetaCyc_GJAG_283_MONOMER or MetaCyc_GJAG_384_MONOMER

215. MNXR62085_i, EC 2.4.2.29
   H(+) + queuine + a guanine34 in tRNA <=> guanine + queuosine at position 34 of a tRNA  (intracellular)
   Genes: MetaCyc_GJAG_283_MONOMER or MetaCyc_GJAG_384_MONOMER

216. MNXR49556_i
   an epoxyqueuosine34 in tRNA <=> queuosine at position 34 of a tRNA  (intracellular)

217. MNXR1632_i, EC 2.1.1.64
   H(+) + S-adenosyl-L-homocysteine + ubiquinol-8 <=> S-adenosyl-L-methionine + 3-demethylubiquinol-8  (intracellular)

218. MNXR57541_i, EC 2.1.1.221
   H(+) + S-adenosyl-L-homocysteine + N1-methylguanine9 in tRNA <=> guanine9 in tRNA + S-adenosyl-L-methionine  (intracellular)
   Genes: MetaCyc_GJAG_1103_MONOMER

219. MNXR57540_i, EC 2.1.1.228
   H(+) + S-adenosyl-L-homocysteine + N1-methylguanine37 in tRNA <=> guanine37 in tRNA + S-adenosyl-L-methionine  (intracellular)
   Genes: MetaCyc_GJAG_1103_MONOMER

220. MNXR24845_i, EC 2.1.1.33
   S-adenosyl-L-homocysteine + N7-methylguanine46 in tRNA <=> guanine46 in tRNA + S-adenosyl-L-methionine  (intracellular)
   Genes: MetaCyc_GJAG_607_MONOMER

221. R02961 (MNXR19359_i), EC 2.1.1.72
   H(+) + DNA-6-Methyl-Amino-Purines + S-adenosyl-L-homocysteine <=> DNA-Adenines + S-adenosyl-L-methionine  (intracellular)
   Genes: MetaCyc_GJAG_1026_MONOMER or MetaCyc_GJAG_50_MONOMER or MetaCyc_GJAG_95_MONOMER or MetaCyc_GJAG_767_MONOMER or MetaCyc_GJAG_1167_MONOMER or MetaCyc_GJAG_1324_MONOMER or MetaCyc_GJAG_1353_MONOMER or MetaCyc_GJAG_1489_MONOMER or MetaCyc_GJAG_1519_MONOMER
   KEGG R02961

222. S-adenosyl-L-methionine:fluoride adenosyltransferase (MNXR8095_i), EC 2.5.1.63
   5'-deoxy-5'-fluoroadenosine + L-methionine zwitterion <=> S-adenosyl-L-methionine + fluoride  (intracellular)
   KEGG R09637

223. MNXR49698_i, EC 2.1.1.-
   S-adenosyl-L-homocysteine + a methylated methyl acceptor <=> S-adenosyl-L-methionine + a demethylated methyl acceptor  (intracellular)

224. MNXR61481_i, EC 2.1.1.113
   H(+) + S-adenosyl-L-homocysteine + a DNA-N4-methylcytosine <=> DNA-Cytosines + S-adenosyl-L-methionine  (intracellular)
   Genes: MetaCyc_GJAG_1026_MONOMER or MetaCyc_GJAG_265_MONOMER

225. MNXR49860_i, EC 2.8.1.-
   H(+) + S-adenosyl-L-homocysteine + 5'-deoxyadenosine + L-methionine zwitterion + an unsulfurated sulfur acceptor + 2-methylthio-N-6-isopentyl adenosine-37 tRNA <=> 2 S-adenosyl-L-methionine + N-6-isopentyl adenosine-37 tRNA + S-sulfanyl-[acceptor]  (intracellular)
   Genes: MetaCyc_GJAG_271_MONOMER

226. MNXR49040_i, EC 2.8.1.6
   H(+) + biotin + 2 5'-deoxyadenosine + 2 L-methionine zwitterion + an unsulfurated sulfur acceptor <=> dethiobiotin(1-) + 2 S-adenosyl-L-methionine + S-sulfanyl-[acceptor]  (intracellular)
   Genes: MetaCyc_GJAG_1355_MONOMER

227. MNXR49618_i
   an L-cysteine desulfurase + S-sulfanyl-[acceptor] <=> an [L-cysteine desulfurase]-S-sulfanyl-L-cysteine + a sulfur acceptor  (intracellular)
   Genes: MetaCyc_GJAG_1002_MONOMER

228. MNXR22265_i
   AMP + an L-cysteine desulfurase + a thiocarboxy-adenylated-[ThiS-Protein] <=> an [L-cysteine desulfurase]-S-sulfanyl-L-cysteine + a carboxy-adenylated-[ThiS sulfur-carrier protein]  (intracellular)

229. MNXR22178_i, EC 2.8.1.11
   a carboxy-adenylated small subunit of molybdopterin synthase + an [L-cysteine desulfurase]-S-sulfanyl-L-cysteine <=> a thiocarboxylated small subunit of molybdopterin synthase + AMP + an L-cysteine desulfurase  (intracellular)

230. MNXR63500_i, EC 2.8.1.12
   2 a small subunit of molybdopterin synthase + molybdopterin(3-) <=> 2 a thiocarboxylated small subunit of molybdopterin synthase + precursor Z + H2O  (intracellular)
   Genes: MetaCyc_GJAG_551_MONOMER

231. MNXR9544_i, EC 4.1.99.18
   diphosphate(3-) + precursor Z <=> GTP  (intracellular)

232. MNXR24160_i, EC 2.8.1.7
   L-cysteine zwitterion + an L-cysteine desulfurase <=> L-alanine zwitterion + an [L-cysteine desulfurase]-S-sulfanyl-L-cysteine  (intracellular)
   Genes: MetaCyc_GJAG_1002_MONOMER

233. MNXR62633_i, EC 2.8.1.7
   H(+) + L-cysteine zwitterion + a sulfur acceptor <=> L-alanine zwitterion + S-sulfanyl-[acceptor]  (intracellular)
   Genes: MetaCyc_GJAG_1002_MONOMER

234. MNXR49832_i, EC 2.8.1.7
   L-cysteine zwitterion + a [ThiI sulfur-carrier protein]-L-cysteine <=> a [ThiI sulfur-carrier protein]-S-sulfanylcysteine + L-alanine zwitterion  (intracellular)
   Genes: MetaCyc_GJAG_1002_MONOMER

235. MNXR24016_i
   a ThiI sulfur-carrier protein + AMP + a thiocarboxy-adenylated-[ThiS-Protein] <=> a [ThiI sulfur-carrier protein]-S-sulfanylcysteine + a carboxy-adenylated-[ThiS sulfur-carrier protein]  (intracellular)

236. MNXR24017_i, EC 2.7.7.73
   diphosphate(3-) + a carboxy-adenylated-[ThiS sulfur-carrier protein] <=> a ThiS sulfur-carrier protein + ATP  (intracellular)

237. MNXR24802_i, EC 2.8.1.10
   2-iminoacetate + 1-deoxy-D-xylulose 5-phosphate(2-) + a thiocarboxy-adenylated-[ThiS-Protein] <=> a ThiS sulfur-carrier protein + 2 H2O + (R,Z)- 2-(2-carboxy-4-methylthiazol-5(2H)-ylidene)ethyl phosphate  (intracellular)

238. S-adenosyl-L-methionine:tRNA 5-methylaminomethyl-2-thiouridine methyltransferase (MNXR59168_i), EC 2.1.1.61
   H(+) + S-adenosyl-L-homocysteine + tRNA containing 5-methylaminomethyl-2-thiouridylate <=> S-adenosyl-L-methionine + a tRNA containing 5-aminomethyl-2-thiouridine  (intracellular)
   Genes: MetaCyc_GJAG_1295_MONOMER
   KEGG R00601

239. MNXR19361_i, EC 2.1.1.77
   H(+) + S-adenosyl-L-homocysteine + a protein L-β-isoaspartate α-methyl ester <=> S-adenosyl-L-methionine + a [protein]-L-β-isoaspartate  (intracellular)
   Genes: MetaCyc_GJAG_1044_MONOMER

240. S-Adenosyl-L-methionine:unsaturated-phospholipid methyltransferase (cyclizing) (MNXR19362_i), EC 2.1.1.79
   H(+) + S-adenosyl-L-homocysteine + a phospholipid cyclopropane fatty acid <=> a phospholipid olefinic fatty acid + S-adenosyl-L-methionine  (intracellular)
   Genes: MetaCyc_GJAG_991_MONOMER
   KEGG R03411

241. fluoroacetaldehyde:NAD+ oxidoreductase (MNXR8037_i), EC 1.2.1.69
   H2O + fluoroacetaldehyde + NAD(+) <=> 2 H(+) + NADH(2-) + fluoroacetate  (intracellular)
   KEGG R07156

242. MNXR26379_i, EC 1.17.1.4
   2 H(+) + NADH(2-) + urate <=> 9H-xanthine + H2O + NAD(+)  (intracellular)

243. MNXR23951_i, EC 1.3.1.9
   H(+) + NADH(2-) + a trans-Δ2-decenoyl-[acp] <=> a decanoyl-[acp] + NAD(+)  (intracellular)
   Genes: MetaCyc_GJAG_193_MONOMER

244. MNXR23954_i, EC 1.3.1.9
   H(+) + NADH(2-) + a trans hexadecenoyl-[acp] <=> a palmitoyl-[acp] + NAD(+)  (intracellular)
   Genes: MetaCyc_GJAG_193_MONOMER

245. MNXR37887_i, EC 3.1.2.14
   H2O + a palmitoyl-[acp] <=> H(+) + palmitate + holo-[acyl-carrier protein]  (intracellular)

246. MNXR37224_i, EC 2.3.1.-
   (KDO)2-(palmitoleoyl)-lipid IVA + holo-[acyl-carrier protein] <=> a palmitoleoyl-[acp] + (KDO)2-lipid IVA  (intracellular)

247. MNXR24189_i
   H(+) + heptosyl-Kdo2-lipid IVA + ADP <=> (KDO)2-lipid IVA + ADP-L-glycero-beta-D-manno-heptose  (intracellular)
   Genes: MetaCyc_GJAG_281_MONOMER

248. MNXR37951_i, EC 2.-.-.-
   H(+) + ADP + (heptosyl)2-Kdo2-lipid A <=> ADP-L-glycero-beta-D-manno-heptose + heptosyl-Kdo2-lipid A  (intracellular)
   Genes: MetaCyc_GJAG_1145_MONOMER

249. MNXR37953_i, EC 2.4.-.-
   2 H(+) + ADP-L-glycero-beta-D-manno-heptose + Kdo2-lipid A(6-) <=> ADP + heptosyl-Kdo2-lipid A  (intracellular)
   Genes: MetaCyc_GJAG_281_MONOMER

250. MNXR37961_i, EC 2.4.-.-
   H(+) + ADP + lipid A-core <=> ADP-L-glycero-beta-D-manno-heptose + galactosyl-(glucosyl)3-(heptosyl)3-Kdo2-lipid A-bisphosphate  (intracellular)

251. MNXR63881_i, EC 2.4.1.58
   H(+) + UDP + galactosyl-(glucosyl)3-(heptosyl)3-Kdo2-lipid A-bisphosphate <=> UDP-D-glucose(2-) + galactosyl-(glucosyl)2-(heptosyl)3-Kdo2-lipid A-bisphosphate  (intracellular)

252. MNXR63880_i, EC 2.4.1.73
   H(+) + UDP + galactosyl-(glucosyl)2-(heptosyl)3-Kdo2-lipid A-bisphosphate <=> UDP-D-glucose(2-) + galactosyl-glucosyl-(heptosyl)3-Kdo2-lipid A-bisphosphate  (intracellular)

253. MNXR63879_i, EC 2.4.1.44
   H(+) + UDP + galactosyl-glucosyl-(heptosyl)3-Kdo2-lipid A-bisphosphate <=> UDP-alpha-D-galactose + glucosyl-(heptosyl)3-Kdo2-lipid A-bisphosphate  (intracellular)

254. MNXR37957_i, EC 2.7.1.-
   H(+) + ADP + glucosyl-(heptosyl)3-Kdo2-lipid A-bisphosphate <=> ATP + glucosyl-(heptosyl)3-Kdo2-lipid A-phosphate  (intracellular)

255. MNXR37956_i, EC 2.4.-.-
   H(+) + ADP + glucosyl-(heptosyl)3-Kdo2-lipid A-phosphate <=> ADP-L-glycero-beta-D-manno-heptose + glucosyl-(heptosyl)2-Kdo2-lipid A-phosphate  (intracellular)

256. MNXR37955_i, EC 2.7.1.-
   H(+) + ADP + glucosyl-(heptosyl)2-Kdo2-lipid A-phosphate <=> ATP + glucosyl-(heptosyl)2-Kdo2-lipid A  (intracellular)

257. MNXR63878_i, EC 2.4.1.-
   H(+) + UDP + glucosyl-(heptosyl)2-Kdo2-lipid A <=> UDP-D-glucose(2-) + (heptosyl)2-Kdo2-lipid A  (intracellular)

258. MNXR63775_i, EC 3.1.2.14
   H2O + a stearoyl-[acp] <=> H(+) + stearate + holo-[acyl-carrier protein]  (intracellular)

259. MNXR38093_i, EC 2.3.1.191
   H(+) + UDP-2,3-bis(3-hydroxytetradecanoyl)-D-glucosamine(2-) + holo-[acyl-carrier protein] <=> UDP-3-O-[(3R)-3-hydroxytetradecanoyl]-D-glucosamine(1-) + an (3R)-3-hydroxymyristoyl-[acp]  (intracellular)

260. MNXR23950_i, EC 1.3.1.9
   H(+) + NADH(2-) + a trans oct-2-enoyl-[acp] <=> an octanoyl-[acp] + NAD(+)  (intracellular)
   Genes: MetaCyc_GJAG_193_MONOMER

261. MNXR23934_i, EC 1.3.1.9
   H(+) + NADH(2-) + a trans-octadec-2-enoyl-[acp] <=> a stearoyl-[acp] + NAD(+)  (intracellular)

262. MNXR23949_i, EC 1.3.1.9
   H(+) + NADH(2-) + a trans hex-2-enoyl-[acp] <=> a hexanoyl-[acp] + NAD(+)  (intracellular)

263. MNXR23952_i, EC 1.3.1.9
   H(+) + NADH(2-) + a trans dodec-2-enoyl-[acp] <=> a dodecanoyl-[acp] + NAD(+)  (intracellular)

264. acyl-[acyl-carrier-protein]:NAD+ oxidoreductase (MNXR56671_i), EC 1.3.1.9
   H(+) + NADH(2-) + a trans-2-enoyl-[acyl-carrier protein] <=> NAD(+) + acyl-[acyl-carrier protein]  (intracellular)
   Genes: MetaCyc_GJAG_193_MONOMER
   KEGG R01403

265. RXN-13872
   NAD(+) <=> cyclic ADP-ribose: C15H20N5O13P2 + nicotinamide  (intracellular)

266. RXN-13873
   cyclic ADP-ribose: C15H20N5O13P2 + H2O <=> ADP-D-ribose + H(+)  (intracellular)

267. MNXR22348_i
   NADH(2-) + H2O <=> (6S)-6beta-hydroxy-1,4,5,6-tetrahydronicotinamide adenine dinucleotide  (intracellular)

268. MNXR22349_i
   NADH(2-) + H2O <=> (6R)-6beta-hydroxy-1,4,5,6-tetrahydronicotinamide adenine dinucleotide  (intracellular)

269. Monocarboxylic acid amide amidohydrolase (MNXR35946_i), EC 3.5.1.4
   H2O + monocarboxylic acid amide <=> H(+) + NH4(+) + fatty acid anion  (intracellular)
   Genes: MetaCyc_GJAG_296_MONOMER
   KEGG R03909

270. Acyl-CoA hydrolase (MNXR10704_i), EC 3.1.2.18, 3.1.2.19, 3.1.2.20
   H2O + acyl-CoA <=> H(+) + CoA + fatty acid anion  (intracellular)
   Genes: MetaCyc_GJAG_859_MONOMER
   KEGG R00383

271. 1,2-Diacyl-sn-glycerol acylhydrolase (MNXR59385_i), EC 3.1.1.-, 3.1.1.3
   H2O + 1,2-diacyl-sn-glycerol <=> H(+) + 2-acylglycerol + fatty acid anion  (intracellular)
   KEGG R02688

272. MNXR63184_i
   2-acylglycerol <=> a monoacylglycerol  (intracellular)

273. MNXR37222_i, EC 2.5.1.61
   4 H(+) + H2O + 4 porphobilinogen(1-) <=> 4 H(+) + 4 NH4(+) + hydroxymethylbilane  (intracellular)
   Genes: MetaCyc_GJAG_237_MONOMER

274. MNXR32575_i, EC 4.2.1.75
   H2O + uroporphyrinogen III(8-) <=> hydroxymethylbilane  (intracellular)
   Genes: MetaCyc_GJAG_1184_MONOMER

275. MNXR24226_i
   H(+) + NH4(+) <=> NH4(+)  (intracellular)

276. MNXR61914_i, EC 1.9.3.1
   2 H2O + 4 ferricytochrome c <=> 4 a reduced c-type cytochrome + dioxygen  (intracellular)
   Genes: MetaCyc_GJAG_145_MONOMER or MetaCyc_GJAG_146_MONOMER or MetaCyc_GJAG_147_MONOMER or MetaCyc_GJAG_148_MONOMER

277. MNXR61920_i, EC 1.1.2.4
   2 H(+) + 2 a reduced c-type cytochrome + pyruvate <=> 2 ferricytochrome c + (R)-lactate  (intracellular)
   Genes: MetaCyc_GJAG_828_MONOMER

278. MNXR61976_i, EC 1.7.2.-
   H2O + 2 ferricytochrome c + hydroxylamine <=> 5 H(+) + nitrite + 2 a reduced c-type cytochrome  (intracellular)

279. MNXR63084_i
   a reduced c-type cytochrome + an oxidized cytochrome c554 <=> a reduced cytochrome c554 + ferricytochrome c  (intracellular)

280. MNXR61915_i, EC 1.11.1.5
   2 H2O + 2 ferricytochrome c <=> 2 a reduced c-type cytochrome + hydrogen peroxide  (intracellular)
   Genes: MetaCyc_GJAG_1414_MONOMER

281. MNXR61446_i, EC 1.1.2.5
   2 H(+) + 2 a reduced cytochrome c-553 + pyruvate <=> 2 an oxidized cytochrome c-553 + (R)-lactate  (intracellular)
   Genes: MetaCyc_GJAG_1182_MONOMER

282. MNXR49244_i, EC 1.1.5.-
   pyruvate + an electron-transfer-related quinol <=> an electron-transfer-related quinone + (R)-lactate  (intracellular)
   Genes: MetaCyc_GJAG_1182_MONOMER

283. MNXR49865_i, EC 1.1.5.3
   glycerone phosphate + an electron-transfer-related quinol <=> an electron-transfer-related quinone + sn-glycerol 3-phosphate(2-)  (intracellular)
   Genes: MetaCyc_GJAG_692_MONOMER

284. MNXR55516_i, EC 1.1.5.3, 1.1.99.5
   Ubiquinone-8 + sn-glycerol 3-phosphate(2-) <=> ubiquinol-8 + glycerone phosphate  (intracellular)
   Genes: MetaCyc_GJAG_692_MONOMER

285. MNXR21689_i
   fluoroacetaldehyde + glycerone phosphate <=> 5-fluoro-5-deoxy-d-ribulose-1-phosphate  (intracellular)

286. MNXR21688_i, EC 5.3.1.-
   5-fluoro-5-deoxy-D-ribose-1-phosphate <=> 5-fluoro-5-deoxy-d-ribulose-1-phosphate  (intracellular)

287. MNXR22215_i
   2 Fe(2+) + 2 dioxygen <=> 2 Fe(3+) + 2 superoxide  (intracellular)

288. MNXR62621_i
   H(+) + Fe(2+) + hydrogen peroxide <=> Fe(3+) + H2O + hydroxyl  (intracellular)

289. MNXR62372_i
   H(+) + 8-oxo-dGTP <=> dGTP(3-) + hydroxyl  (intracellular)

290. MNXR62371_i
   H(+) + 8-oxo-GTP <=> GTP + hydroxyl  (intracellular)

291. superoxide:superoxide oxidoreductase (MNXR4893_i), EC 1.15.1.1
   2 H(+) + 2 superoxide <=> hydrogen peroxide + dioxygen  (intracellular)
   Genes: MetaCyc_GJAG_1018_MONOMER
   KEGG R00275

292. MNXR22261_i, EC 1.4.3.19
   H(+) + 2-iminoacetate + hydrogen peroxide <=> glycine + dioxygen  (intracellular)

293. MNXR63219_i
   H(+) + a 2(R)-hydroperoxy fatty acid <=> CO(2) + H2O + fatty aldehyde  (intracellular)

294. Deoxynucleoside triphosphate:DNA deoxynucleotidyltransferase (MNXR59141_i), EC 2.7.7.31, 2.7.7.49, 2.7.7.7
   2'-deoxyribonucleoside triphosphate + DNA <=> diphosphate(3-) + DNA  (intracellular)
   Genes: MetaCyc_GJAG_1191_MONOMER or MetaCyc_GJAG_1208_MONOMER or MetaCyc_GJAG_639_MONOMER or MetaCyc_GJAG_836_MONOMER or MetaCyc_GJAG_1413_MONOMER or MetaCyc_GJAG_1423_MONOMER or MetaCyc_GJAG_1515_MONOMER
   KEGG R00379

295. MNXR61647_i, EC 3.1.21.7
   H2O + DNA <=> a 5'-phospho terminated DNA + a 3'-hydroxy terminated DNA  (intracellular)
   Genes: MetaCyc_GJAG_1555_MONOMER

296. MNXR36856_i, EC 3.1.21.3
   ATP + DNA <=> ADP + a double stranded DNA with 5'-terminal phosphate + phosphate  (intracellular)
   Genes: MetaCyc_GJAG_441_MONOMER or MetaCyc_GJAG_1490_MONOMER

297. MNXR61646_i, EC 3.1.21.4, 3.1.21.5
   H2O + DNA <=> a double stranded DNA with 5'-terminal phosphate  (intracellular)
   Genes: MetaCyc_GJAG_1341_MONOMER or MetaCyc_GJAG_768_MONOMER or MetaCyc_GJAG_1354_MONOMER or MetaCyc_GJAG_1473_MONOMER

298. MNXR61655_i, EC 3.1.26.4
   H2O + a RNA-DNA hybrid <=> DNA + a nucleoside monophosphate  (intracellular)
   Genes: MetaCyc_GJAG_697_MONOMER or MetaCyc_GJAG_1284_MONOMER

299. MNXR38001_i, EC 3.1.13.5
   a tRNA precursor with a 5' extension and a short 3' extension <=> a tRNA precursor with a 5' extension + a nucleoside monophosphate  (intracellular)

300. MNXR37999_i, EC 2.7.7.56
   ribonucleoside diphosphate + a tRNA precursor with a 5' extension <=> a tRNA precursor with a 5' extension and a short 3' extension + phosphate  (intracellular)

301. MNXR24313_i, EC 3.1.26.12
   a polycistronic tRNA precursor <=> a tRNA precursor with a 5' extension and a short 3' extension + a polycistronic tRNA precursor  (intracellular)
   Genes: MetaCyc_GJAG_1356_MONOMER or MetaCyc_GJAG_1381_MONOMER

302. MNXR19665_i, EC 3.1.26.5
   a tRNA precursor with a 5' extension and a short 3' extension <=> a single-stranded RNA + a tRNA precursor with a short 3' extension  (intracellular)
   Genes: MetaCyc_GJAG_1356_MONOMER or MetaCyc_GJAG_1381_MONOMER or MetaCyc_GJAG_1400_MONOMER

303. MNXR19661_i, EC 3.1.26.12
   RNase E degradation substrate mRNA <=> a single-stranded RNA  (intracellular)
   Genes: MetaCyc_GJAG_1356_MONOMER or MetaCyc_GJAG_1381_MONOMER

304. MNXR24321_i, EC 3.1.26.12
   RNase E mRNA processing substrate <=> RNase E processing product mRNA + a single-stranded RNA  (intracellular)
   Genes: MetaCyc_GJAG_1356_MONOMER or MetaCyc_GJAG_1381_MONOMER

305. MNXR24322_i, EC 3.1.26.12
   5S rRNA + 2 a single-stranded RNA <=> 9S rRNA  (intracellular)
   Genes: MetaCyc_GJAG_1356_MONOMER or MetaCyc_GJAG_1381_MONOMER

306. MNXR24323_i, EC 3.1.26.12
   RNase G degradation substrate mRNA <=> 2 a single-stranded RNA  (intracellular)
   Genes: MetaCyc_GJAG_1356_MONOMER or MetaCyc_GJAG_1381_MONOMER

307. MNXR19663_i, EC 3.1.26.3
   RNase III mRNA processing substrate <=> RNase III processing product mRNA + 2 a single-stranded RNA  (intracellular)
   Genes: MetaCyc_GJAG_1356_MONOMER or MetaCyc_GJAG_1381_MONOMER or MetaCyc_GJAG_696_MONOMER

308. MNXR24308_i, EC 3.1.26.5
   a tRNA precursor with a 5' extension <=> a single-stranded RNA + an uncharged tRNA  (intracellular)
   Genes: MetaCyc_GJAG_1356_MONOMER or MetaCyc_GJAG_1381_MONOMER or MetaCyc_GJAG_1400_MONOMER

309. MNXR38002_i, EC 3.1.13.5
   a tRNA precursor with a short 3' extension <=> an uncharged tRNA + a nucleoside monophosphate  (intracellular)

310. MNXR38000_i, EC 2.7.7.56
   ribonucleoside diphosphate + an uncharged tRNA <=> a tRNA precursor with a short 3' extension + phosphate  (intracellular)

311. MNXR61637_i, EC 3.1.11.6
   H2O + single-stranded DNA <=> a single-stranded oligodeoxyribonucleotide + a nucleoside monophosphate  (intracellular)
   Genes: MetaCyc_GJAG_955_MONOMER or MetaCyc_GJAG_260_MONOMER or MetaCyc_GJAG_1436_MONOMER

312. 5'-ribonucleotide phosphohydrolase (MNXR36394_i), EC 3.1.3.31, 3.1.3.5
   H2O + a nucleoside monophosphate <=> ribonucleoside + phosphate  (intracellular)
   Genes: MetaCyc_GJAG_896_MONOMER or MetaCyc_GJAG_1251_MONOMER
   KEGG R07297

313. MNXR37944_i, EC 3.1.13.1
   a tRNA precursor with a 5' extension and a long 3' trailer <=> a tRNA precursor with a 5' extension + a nucleoside monophosphate  (intracellular)
   Genes: MetaCyc_GJAG_1209_MONOMER

314. MNXR37998_i, EC 3.1.13.1
   a tRNA precursor with a 5' extension and a long 3' trailer <=> a tRNA precursor with a 5' extension and a short 3' extension + a nucleoside monophosphate  (intracellular)
   Genes: MetaCyc_GJAG_1356_MONOMER or MetaCyc_GJAG_1381_MONOMER or MetaCyc_GJAG_1209_MONOMER

315. MNXR38004_i, EC 3.1.13.1
   a nucleoside monophosphate <=> mutated tRNA  (intracellular)
   Genes: MetaCyc_GJAG_1209_MONOMER

316. MNXR36848_i, EC 3.1.13.1
   a nucleoside monophosphate <=> RNase II degradation substrate mRNA  (intracellular)
   Genes: MetaCyc_GJAG_1356_MONOMER or MetaCyc_GJAG_1381_MONOMER or MetaCyc_GJAG_1209_MONOMER

317. MNXR24306_i, EC 3.1.26.12
   a polycistronic tRNA precursor <=> a polycistronic tRNA precursor + a tRNA precursor with a 5' extension and a long 3' trailer  (intracellular)
   Genes: MetaCyc_GJAG_1356_MONOMER or MetaCyc_GJAG_1381_MONOMER

318. MNXR62077_i, EC 6.2.1.17
   diphosphate(3-) + AMP + propanoyl-CoA <=> CoA + ATP + propionate  (intracellular)
   Genes: MetaCyc_GJAG_401_MONOMER

319. MNXR63196_i, EC 6.3.4.19
   2 H(+) + diphosphate(3-) + AMP + a [tRNAIle2]-2-lysidine34 <=> a [tRNAIle2]-cytidine34 + ATP + L-lysinium(1+)  (intracellular)
   Genes: MetaCyc_GJAG_629_MONOMER

320. MNXR63860_i, EC 2.7.7.77
   H(+) + MoO2-molybdopterin cofactor + GTP <=> diphosphate(3-) + Mo(VI)-molybdopterin guanine dinucleotide  (intracellular)
   Genes: MetaCyc_GJAG_584_MONOMER